# Cardiolipin Biosynthesis CL(20:2(11Z,14Z)/22:5(7Z,10Z,13Z,16Z,19Z)/18:2(9Z,12Z)/22:5(4Z,7Z,10Z,13Z,16Z)) (SMP0254719)

Organism: Homo sapiens
Category: Metabolite Pathway / Metabolic

## Description
Cardiolipin (CL) is an important component of the inner mitochondrial membrane where it constitutes about 20% of the total lipid composition. It is essential for the optimal function of numerous enzymes that are involved in mitochondrial energy metabolism (Wikipedia). Cardiolipin biosynthesis occurs mainly in the mitochondria, but there also exists an alternative synthesis route for CDP-diacylglycerol that takes place in the endoplasmic reticulum. This second route may supplement this pathway. All membrane-localized enzymes are coloured dark green in the image. First, dihydroxyacetone phosphate (or glycerone phosphate) from glycolysis is used by the cytosolic enzyme glycerol-3-phosphate dehydrogenase [NAD(+)] to synthesize sn-glycerol 3-phosphate. Second, the mitochondrial outer membrane enzyme glycerol-3-phosphate acyltransferase esterifies an acyl-group to the sn-1 position of sn-glycerol 3-phosphate to form 1-acyl-sn-glycerol 3-phosphate (lysophosphatidic acid or LPA). Third, the enzyme 1-acyl-sn-glycerol-3-phosphate acyltransferase converts LPA into phosphatidic acid (PA or 1,2-diacyl-sn-glycerol 3-phosphate) by esterifying an acyl-group to the sn-2 position of the glycerol backbone. PA is then transferred to the inner mitochondrial membrane to continue cardiolipin synthesis. Fourth, magnesium-dependent phosphatidate cytidylyltransferase catalyzes the conversion of PA into CDP-diacylglycerol. Fifth, CDP-diacylglycerol--glycerol-3-phosphate 3-phosphatidyltransferase synthesizes phosphatidylglycerophosphate (PGP). Sixth, phosphatidylglycerophosphatase and protein-tyrosine phosphatase dephosphorylates PGP to form phosphatidylglycerol (PG). Last, cardiolipin synthase catalyzes the synthesis of cardiolipin by transferring a phosphatidyl group from a second CDP-diacylglycerol to PG. It requires a divalent metal cation cofactor.

## Reactions among these elements
1. Dihydroxyacetone phosphate + NADH => Glycerol 3-phosphate + NAD; catalysed by Glycerol-3-phosphate dehydrogenase [NAD(+)], cytoplasmic (GPD1)
2. Eicosadienoyl-CoA + Glycerol 3-phosphate => Coenzyme A + LysoPA(20:2(11Z,14Z)/0:0); catalysed by Glycerol-3-phosphate acyltransferase (GPAM)
3. LysoPA(20:2(11Z,14Z)/0:0) + Clupanodonoyl-CoA => Coenzyme A + PA(20:2(11Z,14Z)/22:5(7Z,10Z,13Z,16Z,19Z)); catalysed by 1-Acyl-sn-glycerol-3-phosphate acyltransferase epsilon

## Proteins
Glycerol-3-phosphate dehydrogenase [NAD(+)], cytoplasmic (GPD1, P21695); 1-Acyl-sn-glycerol-3-phosphate acyltransferase epsilon (AGPAT5, Q9NUQ2); Phosphatidate cytidylyltransferase 2 (CDS2, O95674); CDP-diacylglycerol--glycerol-3-phosphate 3-phosphatidyltransferase, mitochondrial (PGS1, Q32NB8); Phosphatidylglycerophosphatase and protein-tyrosine phosphatase 1 (PTPMT1, Q8WUK0); Cardiolipin synthase (CRLS1, Q9UJA2); Glycerol-3-phosphate acyltransferase

## Genes in the diagram
GPAM

## Metabolites
CDP-DG(18:2(9Z,12Z)/22:5(4Z,7Z,10Z,13Z,16Z)); Clupanodonoyl-CoA; Coenzyme A; Cytidine monophosphate; Cytidine triphosphate; Dihydroxyacetone phosphate; Eicosadienoyl-CoA; Glycerol 3-phosphate; Hydrogen Ion; LysoPA(20:2(11Z,14Z)/0:0); NAD; NADH; PA(20:2(11Z,14Z)/22:5(7Z,10Z,13Z,16Z,19Z)); PG(16:0/16:0); Phosphate; Pyrophosphate; Water

## References
PMID 16678169, PMID 21173190, PMID 22409430, PMID 18238778, PMID 24549054, PMID 7772607, PMID 14702039, PMID 17974005